One subsystem of AGORA2 Shigella flexneri VA 6, a genome-scale metabolic model of Shigella flexneri VA 6, version 2.01: 18 reactions and 16 genes.

reaction | equation | compartment | EC | gene rule | PMID
L-aspartate oxidase | L-aspartate + H2O + O2 → Hydrogen peroxide + Ammonium + Oxaloacetate | cytosol | 1.4.3.16 | SFVA6_RS06805 | -
L-aspartate oxidase | L-aspartate + Fumarate → H+ + Iminoaspartate + Succinate | cytosol | 1.4.3.16 | - | -
quinolinate synthase | Dihydroxyacetone phosphate + Iminoaspartate → 2 H2O + phosphate + quinolinate(2-) | cytosol | 4.1.99.- | 766145.3.1005.peg | -
Nicotinate-Nucleotide Diphosphorylase (Carboxylating) | 2 H+ + 5-Phospho-alpha-D-ribose 1-diphosphate + quinolinate(2-) → CO2 + Nicotinate D-ribonucleotide + Diphosphate | cytosol | 2.4.2.19 | 766145.3.446.peg | -
Nicotinate-Nucleotide Adenylyltransferase | ATP + H+ + Nicotinate D-ribonucleotide → Deamino-NAD+ + Diphosphate | cytosol | 2.7.7.1, 2.7.7.18 | 766145.3.1108.peg | -
NAD synthase (nh3) | ATP + Deamino-NAD+ + Ammonium → AMP + H+ + NAD+ + Diphosphate | cytosol | 6.3.1.5, 6.3.5.1 | 766145.3.2405.peg | -
Nicotinate-nucleotide dimethylbenzimidazole phosphoribosyltransferase | 5,6-Dimethylbenzimidazole + Nicotinate D-ribonucleotide → N1-(5-Phospho-alpha-D-ribosyl)-5,6-dimethylbenzimidazole + H+ + Nicotinate | cytosol | 2.4.2.21 | SFVA6_RS09700 | -
NAPRTase | H+ + Nicotinate + 5-Phospho-alpha-D-ribose 1-diphosphate → Nicotinate D-ribonucleotide + Diphosphate | cytosol | 2.4.2.11 | SFVA6_RS08910 | -
Nicotinate D-Ribonucleotide Phosphohydrolase | H2O + Nicotinate D-ribonucleotide → Nicotinate D-ribonucleoside + phosphate | cytosol | 3.1.3.-, 3.1.3.5 | SFVA6_RS17160 | -
nucleotide phosphatase | H+ + Nicotinate + alpha-D-Ribose 1-phosphate ⇌ Nicotinate D-ribonucleoside + phosphate | cytosol | 2.4.2.1 | SFVA6_RS19405 | -
L-aspartate oxidase | L-aspartate + O2 → Hydrogen peroxide + H+ + Iminoaspartate | cytosol | 1.4.3.16 | 766145.3.3465.peg | -
NAD Kinase | ATP + NAD+ → ADP + H+ + NADP+ | cytosol | 2.7.1.23 | SFVA6_RS06610 | -
NAD kinase (dTTP) | dTTP + NAD+ → dTDP + H+ + NADP+ | cytosol | 2.7.1.23 | SFVA6_RS06610 | -
nicotinamide-nucleotide adenylyltransferase | ATP + H+ + NMN → NAD+ + Diphosphate | cytosol | 2.7.7.1, 2.7.7.18 | SFVA6_RS19370 | -
NMN phosphatase | ADP + H+ + NMN → ATP + N-Ribosylnicotinamide | cytosol | 3.1.3.2 | SFVA6_RS19370 | -
Purine-Nucleoside Phosphorylase | phosphate + N-Ribosylnicotinamide ⇌ H+ + Nicotinamide + alpha-D-Ribose 1-phosphate | cytosol | 2.4.2.-, 2.4.2.1 | SFVA6_RS19405 | -
nicotinamidase | H2O + Nicotinamide → Nicotinate + Ammonium | cytosol | 3.5.1.19 | SFVA6_RS11165 | -
NAD(P) transhydrogenase (B-specific) | NAD+ + NADPH ⇌ NADH + NADP+ | cytosol | 1.6.1.1 | SFVA6_RS03335 or SFVA6_RS12660 or SFVA6_RS12665 | -

Genes: SFVA6_RS06805, 766145.3.3465.peg, SFVA6_RS06610, 766145.3.2405.peg, SFVA6_RS08910, SFVA6_RS19370, SFVA6_RS11165, 766145.3.1108.peg, SFVA6_RS09700, 766145.3.446.peg, SFVA6_RS19405, SFVA6_RS17160, 766145.3.1005.peg, SFVA6_RS03335, SFVA6_RS12660, SFVA6_RS12665

Subsystem: NAD metabolism